One subsystem of AGORA2 Parabacteroides distasonis CL09T03C24, a genome-scale metabolic model of Parabacteroides distasonis CL09T03C24, version 2.01: 11 reactions and 16 genes.
Reactions are grouped by the subsystem they have in other AGORA2 strains.

1. 1-Phosphatidyl-1D-Myo-Inositol-3, 4-Bisphosphate 4-Phosphohydrolase, EC 3.1.3.66
   Water + 1-phosphatidyl-1D-myo-inositol 3,4-bisphosphate(5-) -> 1-phosphatidyl-1D-myo-inositol 3-phosphate(3-) + hydrogenphosphate  (cytoplasm)
   Genes: HMPREF1059_RS02465

2. Inositol-1, 4, 5-Trisphosphate 3-Kinase
   ATP + 1D-myo-inositol 1,4,5-trisphosphate(6-) -> ADP + proton + 1D-myo-inositol 1,3,4,5-tetrakisphosphate(8-)  (cytoplasm)
   Genes: WP_005868727.1 or HMPREF1059_RS21500

3. Myo-Inositol 1-Phosphatase, EC 3.1.3.25
   Water + 1D-myo-inositol 1-phosphate(2-) -> myo-inositol + hydrogenphosphate  (cytoplasm)
   Genes: HMPREF1059_RS13530

4. inositol 2 dehydrogenase, EC 1.1.1.18
   myo-inositol + Nicotinamide adenine dinucleotide -> 2-Inosose + proton + Nicotinamide adenine dinucleotide - reduced  (cytoplasm)
   Genes: HMPREF1059_RS08580 or HMPREF1059_RS08745 or HMPREF1059_RS14660 or HMPREF1059_RS13640 or HMPREF1059_RS07380 or HMPREF1059_RS13655

5. 2-Inosose dehydratase, EC 4.2.1.44
   2-Inosose -> D-2,3-Diketo 4-deoxy-epi-inositol + Water  (cytoplasm)
   Genes: HMPREF1059_RS08740 or HMPREF1059_RS20875

6. D-2,3-Dikety 4-deoxy-epi-inisitol dehydratase, EC 3.7.1.22
   D-2,3-Diketo 4-deoxy-epi-inositol + Water -> 5-Deoxy glucuronic acid + proton  (cytoplasm)
   Genes: HMPREF1059_RS00970

7. Inositol-3, 4-Bisphosphate 4-Phosphatase, EC 3.1.3.66
   Water + 1D-myo-Inositol 3,4-bisphosphate -> 1D-myo-inositol 3-phosphate(2-) + hydrogenphosphate  (cytoplasm)
   Genes: HMPREF1059_RS02465

8. Myo-Inositol 3-Phosphatase, EC 3.1.3.25
   Water + 1D-myo-inositol 3-phosphate(2-) -> myo-inositol + hydrogenphosphate  (cytoplasm)
   Genes: HMPREF1059_RS13530

9. Myo-Inositol 4-Phosphatase, EC 3.1.3.25
   Water + 1D-myo-inositol 4-phosphate(2-) -> myo-inositol + hydrogenphosphate  (cytoplasm)
   Genes: HMPREF1059_RS13530

10. myo-Inositol-hexakisphosphate 6-phosphohydrolase
   Water + myo-inositol hexakisphosphate(12-) <-> myo-inositol 1,3,4,5,6-pentakisphosphate(10-) + hydrogenphosphate  (cytoplasm)
   Genes: serB [WP_005856925.1] or HMPREF1059_RS00765

11. ATP:1-phosphatidyl-1D-myo-inositol-4-phosphate 5-phosphotransferase
   ATP + 1-phosphatidyl-1D-myo-inositol 4-phosphate(3-) <-> ADP + proton + phosphatidylinositol 4,5-bisphosphate  (cytoplasm)
   Genes: FQN59_RS06715 [WP_005864057.1]

Genes: HMPREF1059_RS08740, HMPREF1059_RS20875, HMPREF1059_RS00970, HMPREF1059_RS02465, HMPREF1059_RS08580, HMPREF1059_RS08745, HMPREF1059_RS14660, HMPREF1059_RS13640, HMPREF1059_RS07380, HMPREF1059_RS13655, WP_005868727.1, HMPREF1059_RS21500, HMPREF1059_RS13530, serB, HMPREF1059_RS00765, FQN59_RS06715

Subsystem: Inositol phosphate metabolism